One subsystem of pcSecPichia_NG (edkerk/pcSecYeastSpecies), a genome-scale metabolic model of Komagataella phaffii GS115: 6184 reactions and 186 genes (part 28 of 29).
The model file names no subsystems; reactions are grouped by the subsystem or pathway that their identifiers have in BiGG, VMH, KEGG or MetaCyc, so a group may be only a fragment of its pathway.

5674. export PAS_chr1-1_0088 subunit from n
   PAS_chr1-1_0088_subunit [nucleus] => PAS_chr1-1_0088_subunit [cytoplasm]

5675. Importing PAS_chr1-1_0179 into n
   PAS_chr1-1_0179_peptide [cytoplasm] => PAS_chr1-1_0179_peptide [nucleus]

5676. export PAS_chr1-1_0179 subunit from n
   PAS_chr1-1_0179_subunit [nucleus] => PAS_chr1-1_0179_subunit [cytoplasm]

5677. export PAS_chr1-1_0179 subunit from n
   PAS_chr1-1_0179_subunit [nucleus] => PAS_chr1-1_0179_subunit [cytoplasm]

5678. Importing PAS_chr1-1_0187 into n
   PAS_chr1-1_0187_peptide [cytoplasm] => PAS_chr1-1_0187_peptide [nucleus]

5679. export PAS_chr1-1_0187 subunit from n
   PAS_chr1-1_0187_subunit [nucleus] => PAS_chr1-1_0187_subunit [cytoplasm]

5680. export PAS_chr1-1_0187 subunit from n
   PAS_chr1-1_0187_subunit [nucleus] => PAS_chr1-1_0187_subunit [cytoplasm]

5681. Importing PAS_chr1-1_0291 into n
   PAS_chr1-1_0291_peptide [cytoplasm] => PAS_chr1-1_0291_peptide [nucleus]

5682. export PAS_chr1-1_0291 subunit from n
   PAS_chr1-1_0291_subunit [nucleus] => PAS_chr1-1_0291_subunit [cytoplasm]

5683. export PAS_chr1-1_0291 subunit from n
   PAS_chr1-1_0291_subunit [nucleus] => PAS_chr1-1_0291_subunit [cytoplasm]

5684. Importing PAS_chr1-1_0292 into n
   PAS_chr1-1_0292_peptide [cytoplasm] => PAS_chr1-1_0292_peptide [nucleus]

5685. export PAS_chr1-1_0292 subunit from n
   PAS_chr1-1_0292_subunit [nucleus] => PAS_chr1-1_0292_subunit [cytoplasm]

5686. export PAS_chr1-1_0292 subunit from n
   PAS_chr1-1_0292_subunit [nucleus] => PAS_chr1-1_0292_subunit [cytoplasm]

5687. Importing PAS_chr1-1_0331 into n
   PAS_chr1-1_0331_peptide [cytoplasm] => PAS_chr1-1_0331_peptide [nucleus]

5688. export PAS_chr1-1_0331 subunit from n
   PAS_chr1-1_0331_subunit [nucleus] => PAS_chr1-1_0331_subunit [cytoplasm]

5689. export PAS_chr1-1_0331 subunit from n
   PAS_chr1-1_0331_subunit [nucleus] => PAS_chr1-1_0331_subunit [cytoplasm]

5690. Importing PAS_chr1-1_0335 into n
   PAS_chr1-1_0335_peptide [cytoplasm] => PAS_chr1-1_0335_peptide [nucleus]

5691. export PAS_chr1-1_0335 subunit from n
   PAS_chr1-1_0335_subunit [nucleus] => PAS_chr1-1_0335_subunit [cytoplasm]

5692. export PAS_chr1-1_0335 subunit from n
   PAS_chr1-1_0335_subunit [nucleus] => PAS_chr1-1_0335_subunit [cytoplasm]

5693. Importing PAS_chr1-1_0349 into n
   PAS_chr1-1_0349_peptide [cytoplasm] => PAS_chr1-1_0349_peptide [nucleus]

5694. export PAS_chr1-1_0349 subunit from n
   PAS_chr1-1_0349_subunit [nucleus] => PAS_chr1-1_0349_subunit [cytoplasm]

5695. export PAS_chr1-1_0349 subunit from n
   PAS_chr1-1_0349_subunit [nucleus] => PAS_chr1-1_0349_subunit [cytoplasm]

5696. Importing PAS_chr1-1_0377 into n
   PAS_chr1-1_0377_peptide [cytoplasm] => PAS_chr1-1_0377_peptide [nucleus]

5697. export PAS_chr1-1_0377 subunit from n
   PAS_chr1-1_0377_subunit [nucleus] => PAS_chr1-1_0377_subunit [cytoplasm]

5698. export PAS_chr1-1_0377 subunit from n
   PAS_chr1-1_0377_subunit [nucleus] => PAS_chr1-1_0377_subunit [cytoplasm]

5699. Importing PAS_chr1-1_0414 into n
   PAS_chr1-1_0414_peptide [cytoplasm] => PAS_chr1-1_0414_peptide [nucleus]

5700. export PAS_chr1-1_0414 subunit from n
   PAS_chr1-1_0414_subunit [nucleus] => PAS_chr1-1_0414_subunit [cytoplasm]

5701. export PAS_chr1-1_0414 subunit from n
   PAS_chr1-1_0414_subunit [nucleus] => PAS_chr1-1_0414_subunit [cytoplasm]

5702. Importing PAS_chr1-1_0443 into n
   PAS_chr1-1_0443_peptide [cytoplasm] => PAS_chr1-1_0443_peptide [nucleus]

5703. export PAS_chr1-1_0443 subunit from n
   PAS_chr1-1_0443_subunit [nucleus] => PAS_chr1-1_0443_subunit [cytoplasm]

5704. export PAS_chr1-1_0443 subunit from n
   PAS_chr1-1_0443_subunit [nucleus] => PAS_chr1-1_0443_subunit [cytoplasm]

5705. Importing PAS_chr1-3_0056 into n
   PAS_chr1-3_0056_peptide [cytoplasm] => PAS_chr1-3_0056_peptide [nucleus]

5706. export PAS_chr1-3_0056 subunit from n
   PAS_chr1-3_0056_subunit [nucleus] => PAS_chr1-3_0056_subunit [cytoplasm]

5707. export PAS_chr1-3_0056 subunit from n
   PAS_chr1-3_0056_subunit [nucleus] => PAS_chr1-3_0056_subunit [cytoplasm]

5708. Importing PAS_chr1-3_0110 into n
   PAS_chr1-3_0110_peptide [cytoplasm] => PAS_chr1-3_0110_peptide [nucleus]

5709. export PAS_chr1-3_0110 subunit from n
   PAS_chr1-3_0110_subunit [nucleus] => PAS_chr1-3_0110_subunit [cytoplasm]

5710. export PAS_chr1-3_0110 subunit from n
   PAS_chr1-3_0110_subunit [nucleus] => PAS_chr1-3_0110_subunit [cytoplasm]

5711. Importing PAS_chr1-3_0112 into n
   PAS_chr1-3_0112_peptide [cytoplasm] => PAS_chr1-3_0112_peptide [nucleus]

5712. export PAS_chr1-3_0112 subunit from n
   PAS_chr1-3_0112_subunit [nucleus] => PAS_chr1-3_0112_subunit [cytoplasm]

5713. export PAS_chr1-3_0112 subunit from n
   PAS_chr1-3_0112_subunit [nucleus] => PAS_chr1-3_0112_subunit [cytoplasm]

5714. Importing PAS_chr1-3_0123 into n
   PAS_chr1-3_0123_peptide [cytoplasm] => PAS_chr1-3_0123_peptide [nucleus]

5715. export PAS_chr1-3_0123 subunit from n
   PAS_chr1-3_0123_subunit [nucleus] => PAS_chr1-3_0123_subunit [cytoplasm]

5716. export PAS_chr1-3_0123 subunit from n
   PAS_chr1-3_0123_subunit [nucleus] => PAS_chr1-3_0123_subunit [cytoplasm]

5717. Importing PAS_chr1-3_0188 into n
   PAS_chr1-3_0188_peptide [cytoplasm] => PAS_chr1-3_0188_peptide [nucleus]

5718. export PAS_chr1-3_0188 subunit from n
   PAS_chr1-3_0188_subunit [nucleus] => PAS_chr1-3_0188_subunit [cytoplasm]

5719. export PAS_chr1-3_0188 subunit from n
   PAS_chr1-3_0188_subunit [nucleus] => PAS_chr1-3_0188_subunit [cytoplasm]

5720. Importing PAS_chr1-3_0228 into n
   PAS_chr1-3_0228_peptide [cytoplasm] => PAS_chr1-3_0228_peptide [nucleus]

5721. export PAS_chr1-3_0228 subunit from n
   PAS_chr1-3_0228_subunit [nucleus] => PAS_chr1-3_0228_subunit [cytoplasm]

5722. export PAS_chr1-3_0228 subunit from n
   PAS_chr1-3_0228_subunit [nucleus] => PAS_chr1-3_0228_subunit [cytoplasm]

5723. Importing PAS_chr1-3_0272 into n
   PAS_chr1-3_0272_peptide [cytoplasm] => PAS_chr1-3_0272_peptide [nucleus]

5724. export PAS_chr1-3_0272 subunit from n
   PAS_chr1-3_0272_subunit [nucleus] => PAS_chr1-3_0272_subunit [cytoplasm]

5725. export PAS_chr1-3_0272 subunit from n
   PAS_chr1-3_0272_subunit [nucleus] => PAS_chr1-3_0272_subunit [cytoplasm]

5726. Importing PAS_chr1-4_0211 into n
   PAS_chr1-4_0211_peptide [cytoplasm] => PAS_chr1-4_0211_peptide [nucleus]

5727. export PAS_chr1-4_0211 subunit from n
   PAS_chr1-4_0211_subunit [nucleus] => PAS_chr1-4_0211_subunit [cytoplasm]

5728. export PAS_chr1-4_0211 subunit from n
   PAS_chr1-4_0211_subunit [nucleus] => PAS_chr1-4_0211_subunit [cytoplasm]

5729. Importing PAS_chr1-4_0276 into n
   PAS_chr1-4_0276_peptide [cytoplasm] => PAS_chr1-4_0276_peptide [nucleus]

5730. export PAS_chr1-4_0276 subunit from n
   PAS_chr1-4_0276_subunit [nucleus] => PAS_chr1-4_0276_subunit [cytoplasm]

5731. export PAS_chr1-4_0276 subunit from n
   PAS_chr1-4_0276_subunit [nucleus] => PAS_chr1-4_0276_subunit [cytoplasm]

5732. Importing PAS_chr1-4_0277 into n
   PAS_chr1-4_0277_peptide [cytoplasm] => PAS_chr1-4_0277_peptide [nucleus]

5733. export PAS_chr1-4_0277 subunit from n
   PAS_chr1-4_0277_subunit [nucleus] => PAS_chr1-4_0277_subunit [cytoplasm]

5734. export PAS_chr1-4_0277 subunit from n
   PAS_chr1-4_0277_subunit [nucleus] => PAS_chr1-4_0277_subunit [cytoplasm]

5735. Importing PAS_chr1-4_0285 into n
   PAS_chr1-4_0285_peptide [cytoplasm] => PAS_chr1-4_0285_peptide [nucleus]

5736. export PAS_chr1-4_0285 subunit from n
   PAS_chr1-4_0285_subunit [nucleus] => PAS_chr1-4_0285_subunit [cytoplasm]

5737. export PAS_chr1-4_0285 subunit from n
   PAS_chr1-4_0285_subunit [nucleus] => PAS_chr1-4_0285_subunit [cytoplasm]

5738. Importing PAS_chr1-4_0311 into n
   PAS_chr1-4_0311_peptide [cytoplasm] => PAS_chr1-4_0311_peptide [nucleus]

5739. export PAS_chr1-4_0311 subunit from n
   PAS_chr1-4_0311_subunit [nucleus] => PAS_chr1-4_0311_subunit [cytoplasm]

5740. export PAS_chr1-4_0311 subunit from n
   PAS_chr1-4_0311_subunit [nucleus] => PAS_chr1-4_0311_subunit [cytoplasm]

5741. Importing PAS_chr1-4_0319 into n
   PAS_chr1-4_0319_peptide [cytoplasm] => PAS_chr1-4_0319_peptide [nucleus]

5742. export PAS_chr1-4_0319 subunit from n
   PAS_chr1-4_0319_subunit [nucleus] => PAS_chr1-4_0319_subunit [cytoplasm]

5743. export PAS_chr1-4_0319 subunit from n
   PAS_chr1-4_0319_subunit [nucleus] => PAS_chr1-4_0319_subunit [cytoplasm]

5744. Importing PAS_chr1-4_0356 into n
   PAS_chr1-4_0356_peptide [cytoplasm] => PAS_chr1-4_0356_peptide [nucleus]

5745. export PAS_chr1-4_0356 subunit from n
   PAS_chr1-4_0356_subunit [nucleus] => PAS_chr1-4_0356_subunit [cytoplasm]

5746. export PAS_chr1-4_0356 subunit from n
   PAS_chr1-4_0356_subunit [nucleus] => PAS_chr1-4_0356_subunit [cytoplasm]

5747. Importing PAS_chr1-4_0403 into n
   PAS_chr1-4_0403_peptide [cytoplasm] => PAS_chr1-4_0403_peptide [nucleus]

5748. export PAS_chr1-4_0403 subunit from n
   PAS_chr1-4_0403_subunit [nucleus] => PAS_chr1-4_0403_subunit [cytoplasm]

5749. export PAS_chr1-4_0403 subunit from n
   PAS_chr1-4_0403_subunit [nucleus] => PAS_chr1-4_0403_subunit [cytoplasm]

5750. PAS_chr1-4_0490_Post_translation_PSTA_sec_BIP_NEFS_complex
   3 H2O [cytoplasm] + 3 ATP [cytoplasm] + PAS_chr1-4_0490_translocate_3 [cytoplasm] => 3 H+ [cytoplasm] + 3 Phosphate [cytoplasm] + 3 ADP [cytoplasm] + PAS_chr1-4_0490 [endoplasmic reticulum]

5751. PAS_chr1-4_0490_Signal peptidase
   H2O [cytoplasm] + PAS_chr1-4_0490_translocate_3 [cytoplasm] => PAS_chr1-4_0490 [endoplasmic reticulum] + PAS_chr1-4_0490_sp [endoplasmic reticulum]

5752. PAS_chr1-4_0490_export sp to cytosol
   PAS_chr1-4_0490_sp [endoplasmic reticulum] => PAS_chr1-4_0490_sp [cytoplasm]

5753. PAS_chr1-4_0490_Survaliancecplx formation of misfoled protein_Yos9p_Hrd1p_Hrd3p
   8 Ubiquitin_for_Transfer [cytoplasm] + PAS_chr1-4_0490_misf_G5 [endoplasmic reticulum] => 8 Ubiquitin [cytoplasm] + PAS_chr1-4_0490_misf_G6 [cytoplasm]

5754. PAS_chr1-4_0490_COPII_common_ERGLA_Sec12p_Sar1p_Sec23p_Sec24p_Erv29p COPII formation
   PAS_chr1-4_0490_COP_coated [endoplasmic reticulum] => PAS_chr1-4_0490_COP_coated [cytoplasm]

5755. PAS_chr1-4_0490_COPII_common_ERGLA_Ypt1p_Uso1p_Bet3p_Bet5p_Trs20p_Trs23p_Trs31p_Trs33p COPII fusion
   H2O [cytoplasm] + GTP [cytoplasm] + PAS_chr1-4_0490_COP_coated [cytoplasm] => H+ [cytoplasm] + Phosphate [cytoplasm] + GDP [cytoplasm] + PAS_chr1-4_0490 [Golgi]

5756. PAS chr1-4 0490 mature transportFromGolgiToOthercompartment
   PAS_chr1-4_0490_mature [Golgi] => PAS_chr1-4_0490_folding [cytoplasm]

5757. Importing PAS_chr1-4_0493 into n
   PAS_chr1-4_0493_peptide [cytoplasm] => PAS_chr1-4_0493_peptide [nucleus]

5758. export PAS_chr1-4_0493 subunit from n
   PAS_chr1-4_0493_subunit [nucleus] => PAS_chr1-4_0493_subunit [cytoplasm]

5759. export PAS_chr1-4_0493 subunit from n
   PAS_chr1-4_0493_subunit [nucleus] => PAS_chr1-4_0493_subunit [cytoplasm]

5760. Importing PAS_chr1-4_0539 into n
   PAS_chr1-4_0539_peptide [cytoplasm] => PAS_chr1-4_0539_peptide [nucleus]

5761. export PAS_chr1-4_0539 subunit from n
   PAS_chr1-4_0539_subunit [nucleus] => PAS_chr1-4_0539_subunit [cytoplasm]

5762. export PAS_chr1-4_0539 subunit from n
   PAS_chr1-4_0539_subunit [nucleus] => PAS_chr1-4_0539_subunit [cytoplasm]

5763. Importing PAS_chr1-4_0592 into n
   PAS_chr1-4_0592_peptide [cytoplasm] => PAS_chr1-4_0592_peptide [nucleus]

5764. export PAS_chr1-4_0592 subunit from n
   PAS_chr1-4_0592_subunit [nucleus] => PAS_chr1-4_0592_subunit [cytoplasm]

5765. export PAS_chr1-4_0592 subunit from n
   PAS_chr1-4_0592_subunit [nucleus] => PAS_chr1-4_0592_subunit [cytoplasm]

5766. Importing PAS_chr1-4_0640 into n
   PAS_chr1-4_0640_peptide [cytoplasm] => PAS_chr1-4_0640_peptide [nucleus]

5767. export PAS_chr1-4_0640 subunit from n
   PAS_chr1-4_0640_subunit [nucleus] => PAS_chr1-4_0640_subunit [cytoplasm]

5768. export PAS_chr1-4_0640 subunit from n
   PAS_chr1-4_0640_subunit [nucleus] => PAS_chr1-4_0640_subunit [cytoplasm]

5769. Importing PAS_chr1-4_0642 into n
   PAS_chr1-4_0642_peptide [cytoplasm] => PAS_chr1-4_0642_peptide [nucleus]

5770. export PAS_chr1-4_0642 subunit from n
   PAS_chr1-4_0642_subunit [nucleus] => PAS_chr1-4_0642_subunit [cytoplasm]

5771. export PAS_chr1-4_0642 subunit from n
   PAS_chr1-4_0642_subunit [nucleus] => PAS_chr1-4_0642_subunit [cytoplasm]

5772. Importing PAS_chr1-4_0664 into n
   PAS_chr1-4_0664_peptide [cytoplasm] => PAS_chr1-4_0664_peptide [nucleus]

5773. export PAS_chr1-4_0664 subunit from n
   PAS_chr1-4_0664_subunit [nucleus] => PAS_chr1-4_0664_subunit [cytoplasm]

5774. export PAS_chr1-4_0664 subunit from n
   PAS_chr1-4_0664_subunit [nucleus] => PAS_chr1-4_0664_subunit [cytoplasm]

5775. Importing PAS_chr2-1_0030 into n
   PAS_chr2-1_0030_peptide [cytoplasm] => PAS_chr2-1_0030_peptide [nucleus]

5776. export PAS_chr2-1_0030 subunit from n
   PAS_chr2-1_0030_subunit [nucleus] => PAS_chr2-1_0030_subunit [cytoplasm]

5777. export PAS_chr2-1_0030 subunit from n
   PAS_chr2-1_0030_subunit [nucleus] => PAS_chr2-1_0030_subunit [cytoplasm]

5778. Importing PAS_chr2-1_0234 into n
   PAS_chr2-1_0234_peptide [cytoplasm] => PAS_chr2-1_0234_peptide [nucleus]

5779. export PAS_chr2-1_0234 subunit from n
   PAS_chr2-1_0234_subunit [nucleus] => PAS_chr2-1_0234_subunit [cytoplasm]

5780. export PAS_chr2-1_0234 subunit from n
   PAS_chr2-1_0234_subunit [nucleus] => PAS_chr2-1_0234_subunit [cytoplasm]

5781. Importing PAS_chr2-1_0245 into n
   PAS_chr2-1_0245_peptide [cytoplasm] => PAS_chr2-1_0245_peptide [nucleus]

5782. export PAS_chr2-1_0245 subunit from n
   PAS_chr2-1_0245_subunit [nucleus] => PAS_chr2-1_0245_subunit [cytoplasm]

5783. export PAS_chr2-1_0245 subunit from n
   PAS_chr2-1_0245_subunit [nucleus] => PAS_chr2-1_0245_subunit [cytoplasm]

5784. Importing PAS_chr2-1_0378 into n
   PAS_chr2-1_0378_peptide [cytoplasm] => PAS_chr2-1_0378_peptide [nucleus]

5785. export PAS_chr2-1_0378 subunit from n
   PAS_chr2-1_0378_subunit [nucleus] => PAS_chr2-1_0378_subunit [cytoplasm]

5786. export PAS_chr2-1_0378 subunit from n
   PAS_chr2-1_0378_subunit [nucleus] => PAS_chr2-1_0378_subunit [cytoplasm]

5787. Importing PAS_chr2-1_0481 into n
   PAS_chr2-1_0481_peptide [cytoplasm] => PAS_chr2-1_0481_peptide [nucleus]

5788. export PAS_chr2-1_0481 subunit from n
   PAS_chr2-1_0481_subunit [nucleus] => PAS_chr2-1_0481_subunit [cytoplasm]

5789. export PAS_chr2-1_0481 subunit from n
   PAS_chr2-1_0481_subunit [nucleus] => PAS_chr2-1_0481_subunit [cytoplasm]

5790. Importing PAS_chr2-1_0592 into n
   PAS_chr2-1_0592_peptide [cytoplasm] => PAS_chr2-1_0592_peptide [nucleus]

5791. export PAS_chr2-1_0592 subunit from n
   PAS_chr2-1_0592_subunit [nucleus] => PAS_chr2-1_0592_subunit [cytoplasm]

5792. export PAS_chr2-1_0592 subunit from n
   PAS_chr2-1_0592_subunit [nucleus] => PAS_chr2-1_0592_subunit [cytoplasm]

5793. Importing PAS_chr2-1_0606 into n
   PAS_chr2-1_0606_peptide [cytoplasm] => PAS_chr2-1_0606_peptide [nucleus]

5794. export PAS_chr2-1_0606 subunit from n
   PAS_chr2-1_0606_subunit [nucleus] => PAS_chr2-1_0606_subunit [cytoplasm]

5795. export PAS_chr2-1_0606 subunit from n
   PAS_chr2-1_0606_subunit [nucleus] => PAS_chr2-1_0606_subunit [cytoplasm]

5796. Importing PAS_chr2-1_0655 into n
   PAS_chr2-1_0655_peptide [cytoplasm] => PAS_chr2-1_0655_peptide [nucleus]

5797. export PAS_chr2-1_0655 subunit from n
   PAS_chr2-1_0655_subunit [nucleus] => PAS_chr2-1_0655_subunit [cytoplasm]

5798. export PAS_chr2-1_0655 subunit from n
   PAS_chr2-1_0655_subunit [nucleus] => PAS_chr2-1_0655_subunit [cytoplasm]

5799. Importing PAS_chr2-1_0680 into n
   PAS_chr2-1_0680_peptide [cytoplasm] => PAS_chr2-1_0680_peptide [nucleus]

5800. export PAS_chr2-1_0680 subunit from n
   PAS_chr2-1_0680_subunit [nucleus] => PAS_chr2-1_0680_subunit [cytoplasm]

5801. export PAS_chr2-1_0680 subunit from n
   PAS_chr2-1_0680_subunit [nucleus] => PAS_chr2-1_0680_subunit [cytoplasm]

5802. Importing PAS_chr2-1_0709 into n
   PAS_chr2-1_0709_peptide [cytoplasm] => PAS_chr2-1_0709_peptide [nucleus]

5803. export PAS_chr2-1_0709 subunit from n
   PAS_chr2-1_0709_subunit [nucleus] => PAS_chr2-1_0709_subunit [cytoplasm]

5804. export PAS_chr2-1_0709 subunit from n
   PAS_chr2-1_0709_subunit [nucleus] => PAS_chr2-1_0709_subunit [cytoplasm]

5805. Importing PAS_chr2-1_0725 into n
   PAS_chr2-1_0725_peptide [cytoplasm] => PAS_chr2-1_0725_peptide [nucleus]

5806. export PAS_chr2-1_0725 subunit from n
   PAS_chr2-1_0725_subunit [nucleus] => PAS_chr2-1_0725_subunit [cytoplasm]

5807. export PAS_chr2-1_0725 subunit from n
   PAS_chr2-1_0725_subunit [nucleus] => PAS_chr2-1_0725_subunit [cytoplasm]

5808. Importing PAS_chr2-1_0781 into n
   PAS_chr2-1_0781_peptide [cytoplasm] => PAS_chr2-1_0781_peptide [nucleus]

5809. export PAS_chr2-1_0781 subunit from n
   PAS_chr2-1_0781_subunit [nucleus] => PAS_chr2-1_0781_subunit [cytoplasm]

5810. export PAS_chr2-1_0781 subunit from n
   PAS_chr2-1_0781_subunit [nucleus] => PAS_chr2-1_0781_subunit [cytoplasm]

5811. Importing PAS_chr2-1_0861 into n
   PAS_chr2-1_0861_peptide [cytoplasm] => PAS_chr2-1_0861_peptide [nucleus]

5812. export PAS_chr2-1_0861 subunit from n
   PAS_chr2-1_0861_subunit [nucleus] => PAS_chr2-1_0861_subunit [cytoplasm]

5813. export PAS_chr2-1_0861 subunit from n
   PAS_chr2-1_0861_subunit [nucleus] => PAS_chr2-1_0861_subunit [cytoplasm]

5814. Importing PAS_chr2-1_0863 into n
   PAS_chr2-1_0863_peptide [cytoplasm] => PAS_chr2-1_0863_peptide [nucleus]

5815. export PAS_chr2-1_0863 subunit from n
   PAS_chr2-1_0863_subunit [nucleus] => PAS_chr2-1_0863_subunit [cytoplasm]

5816. export PAS_chr2-1_0863 subunit from n
   PAS_chr2-1_0863_subunit [nucleus] => PAS_chr2-1_0863_subunit [cytoplasm]

5817. Importing PAS_chr2-2_0045 into n
   PAS_chr2-2_0045_peptide [cytoplasm] => PAS_chr2-2_0045_peptide [nucleus]

5818. export PAS_chr2-2_0045 subunit from n
   PAS_chr2-2_0045_subunit [nucleus] => PAS_chr2-2_0045_subunit [cytoplasm]

5819. export PAS_chr2-2_0045 subunit from n
   PAS_chr2-2_0045_subunit [nucleus] => PAS_chr2-2_0045_subunit [cytoplasm]

5820. Importing PAS_chr2-2_0055 into n
   PAS_chr2-2_0055_peptide [cytoplasm] => PAS_chr2-2_0055_peptide [nucleus]

5821. export PAS_chr2-2_0055 subunit from n
   PAS_chr2-2_0055_subunit [nucleus] => PAS_chr2-2_0055_subunit [cytoplasm]

5822. export PAS_chr2-2_0055 subunit from n
   PAS_chr2-2_0055_subunit [nucleus] => PAS_chr2-2_0055_subunit [cytoplasm]

5823. Importing PAS_chr2-2_0099 into n
   PAS_chr2-2_0099_peptide [cytoplasm] => PAS_chr2-2_0099_peptide [nucleus]

5824. export PAS_chr2-2_0099 subunit from n
   PAS_chr2-2_0099_subunit [nucleus] => PAS_chr2-2_0099_subunit [cytoplasm]

5825. export PAS_chr2-2_0099 subunit from n
   PAS_chr2-2_0099_subunit [nucleus] => PAS_chr2-2_0099_subunit [cytoplasm]

5826. Importing PAS_chr2-2_0129 into n
   PAS_chr2-2_0129_peptide [cytoplasm] => PAS_chr2-2_0129_peptide [nucleus]

5827. export PAS_chr2-2_0129 subunit from n
   PAS_chr2-2_0129_subunit [nucleus] => PAS_chr2-2_0129_subunit [cytoplasm]

5828. export PAS_chr2-2_0129 subunit from n
   PAS_chr2-2_0129_subunit [nucleus] => PAS_chr2-2_0129_subunit [cytoplasm]

5829. Importing PAS_chr2-2_0130 into n
   PAS_chr2-2_0130_peptide [cytoplasm] => PAS_chr2-2_0130_peptide [nucleus]

5830. export PAS_chr2-2_0130 subunit from n
   PAS_chr2-2_0130_subunit [nucleus] => PAS_chr2-2_0130_subunit [cytoplasm]

5831. export PAS_chr2-2_0130 subunit from n
   PAS_chr2-2_0130_subunit [nucleus] => PAS_chr2-2_0130_subunit [cytoplasm]

5832. Importing PAS_chr2-2_0196 into n
   PAS_chr2-2_0196_peptide [cytoplasm] => PAS_chr2-2_0196_peptide [nucleus]

5833. export PAS_chr2-2_0196 subunit from n
   PAS_chr2-2_0196_subunit [nucleus] => PAS_chr2-2_0196_subunit [cytoplasm]

5834. export PAS_chr2-2_0196 subunit from n
   PAS_chr2-2_0196_subunit [nucleus] => PAS_chr2-2_0196_subunit [cytoplasm]

5835. Importing PAS_chr2-2_0242 into n
   PAS_chr2-2_0242_peptide [cytoplasm] => PAS_chr2-2_0242_peptide [nucleus]

5836. export PAS_chr2-2_0242 subunit from n
   PAS_chr2-2_0242_subunit [nucleus] => PAS_chr2-2_0242_subunit [cytoplasm]

5837. export PAS_chr2-2_0242 subunit from n
   PAS_chr2-2_0242_subunit [nucleus] => PAS_chr2-2_0242_subunit [cytoplasm]

5838. Importing PAS_chr2-2_0379 into n
   PAS_chr2-2_0379_peptide [cytoplasm] => PAS_chr2-2_0379_peptide [nucleus]

5839. export PAS_chr2-2_0379 subunit from n
   PAS_chr2-2_0379_subunit [nucleus] => PAS_chr2-2_0379_subunit [cytoplasm]

5840. export PAS_chr2-2_0379 subunit from n
   PAS_chr2-2_0379_subunit [nucleus] => PAS_chr2-2_0379_subunit [cytoplasm]

5841. Importing PAS_chr3_0065 into n
   PAS_chr3_0065_peptide [cytoplasm] => PAS_chr3_0065_peptide [nucleus]

5842. export PAS_chr3_0065 subunit from n
   PAS_chr3_0065_subunit [nucleus] => PAS_chr3_0065_subunit [cytoplasm]

5843. Importing PAS_chr3_0094 into n
   PAS_chr3_0094_peptide [cytoplasm] => PAS_chr3_0094_peptide [nucleus]

5844. export PAS_chr3_0094 subunit from n
   PAS_chr3_0094_subunit [nucleus] => PAS_chr3_0094_subunit [cytoplasm]

5845. Importing PAS_chr3_0110 into n
   PAS_chr3_0110_peptide [cytoplasm] => PAS_chr3_0110_peptide [nucleus]

5846. export PAS_chr3_0110 subunit from n
   PAS_chr3_0110_subunit [nucleus] => PAS_chr3_0110_subunit [cytoplasm]

5847. Importing PAS_chr3_0131 into n
   PAS_chr3_0131_peptide [cytoplasm] => PAS_chr3_0131_peptide [nucleus]

5848. export PAS_chr3_0131 subunit from n
   PAS_chr3_0131_subunit [nucleus] => PAS_chr3_0131_subunit [cytoplasm]

5849. Importing PAS_chr3_0160 into n
   PAS_chr3_0160_peptide [cytoplasm] => PAS_chr3_0160_peptide [nucleus]

5850. export PAS_chr3_0160 subunit from n
   PAS_chr3_0160_subunit [nucleus] => PAS_chr3_0160_subunit [cytoplasm]

5851. Importing PAS_chr3_0207 into n
   PAS_chr3_0207_peptide [cytoplasm] => PAS_chr3_0207_peptide [nucleus]

5852. export PAS_chr3_0207 subunit from n
   PAS_chr3_0207_subunit [nucleus] => PAS_chr3_0207_subunit [cytoplasm]

5853. Importing PAS_chr3_0212 into n
   PAS_chr3_0212_peptide [cytoplasm] => PAS_chr3_0212_peptide [nucleus]

5854. export PAS_chr3_0212 subunit from n
   PAS_chr3_0212_subunit [nucleus] => PAS_chr3_0212_subunit [cytoplasm]

5855. Importing PAS_chr3_0240 into n
   PAS_chr3_0240_peptide [cytoplasm] => PAS_chr3_0240_peptide [nucleus]

5856. export PAS_chr3_0240 subunit from n
   PAS_chr3_0240_subunit [nucleus] => PAS_chr3_0240_subunit [cytoplasm]

5857. Importing PAS_chr3_0268 into n
   PAS_chr3_0268_peptide [cytoplasm] => PAS_chr3_0268_peptide [nucleus]

5858. export PAS_chr3_0268 subunit from n
   PAS_chr3_0268_subunit [nucleus] => PAS_chr3_0268_subunit [cytoplasm]

5859. PAS_chr3_0290_Post_translation_PSTA_sec_BIP_NEFS_complex
   7 H2O [cytoplasm] + 7 ATP [cytoplasm] + PAS_chr3_0290_translocate_3 [cytoplasm] => 7 H+ [cytoplasm] + 7 Phosphate [cytoplasm] + 7 ADP [cytoplasm] + PAS_chr3_0290 [endoplasmic reticulum]

5860. PAS_chr3_0290_Signal peptidase
   H2O [cytoplasm] + PAS_chr3_0290_translocate_3 [cytoplasm] => PAS_chr3_0290 [endoplasmic reticulum] + PAS_chr3_0290_sp [endoplasmic reticulum]

5861. PAS_chr3_0290_export sp to cytosol
   PAS_chr3_0290_sp [endoplasmic reticulum] => PAS_chr3_0290_sp [cytoplasm]

5862. PAS_chr3_0290_OG_M1_M9_Survaliancecplx formation of misfoled protein_Yos9p_Hrd1p_Hrd3p
   8 Ubiquitin_for_Transfer [cytoplasm] + PAS_chr3_0290_OG_M1_M9_misf_G5 [endoplasmic reticulum] => 8 Ubiquitin [cytoplasm] + PAS_chr3_0290_OG_M1_M9_misf_G6 [cytoplasm]

5863. PAS chr3 0290 OG M1 M9 ERAD sec Dsk2p Rad23p Png1p Uba1p complex
   PAS_chr3_0290_OG_M1_M9_misf_G6 [cytoplasm] => 2 N-Acetyl-D-glucosamine 1-phosphate [cytoplasm] + 10 D-Mannose [endoplasmic reticulum] + PAS_chr3_0290_misfolding [cytoplasm]

5864. PAS_chr3_0290_OG_M1_M8_COPII_common_ERGLA_Sec12p_Sar1p_Sec23p_Sec24p_Erv29p COPII formation
   PAS_chr3_0290_OG_M1_M8_COP_coated [endoplasmic reticulum] => PAS_chr3_0290_OG_M1_M8_COP_coated [cytoplasm]

5865. PAS_chr3_0290_OG_M1_M8_COPII_common_ERGLA_Ypt1p_Uso1p_bug1p_Bet3p_Bet5p_Trs20p_Trs23p_Trs31p_Trs33p COPII fusion
   H2O [cytoplasm] + GTP [cytoplasm] + PAS_chr3_0290_OG_M1_M8_COP_coated [cytoplasm] => H+ [cytoplasm] + Phosphate [cytoplasm] + GDP [cytoplasm] + PAS_chr3_0290_OG_M1_M8 [Golgi]

5866. PAS_chr3_0290_OG_M1_M8_GNG_M3GNA4G2S2_GOG_G1_mature_Direct vacuol transit pathway_Apl6p_Aps3p_Apm3p_Apl5p_Vam3p_Clc1p_Chc1p_Arf1p_Swa2p_Vps1p
   4 H2O [cytoplasm] + 4 GTP [cytoplasm] + PAS_chr3_0290_OG_M1_M8_GNG_M3GNA4G2S2_GOG_G1_mature [Golgi] => 4 H+ [cytoplasm] + 4 Phosphate [cytoplasm] + 4 GDP [cytoplasm] + PAS_chr3_0290_folding [vacuolar membrane]

5867. Importing PAS_chr3_0344 into n
   PAS_chr3_0344_peptide [cytoplasm] => PAS_chr3_0344_peptide [nucleus]

5868. export PAS_chr3_0344 subunit from n
   PAS_chr3_0344_subunit [nucleus] => PAS_chr3_0344_subunit [cytoplasm]

5869. Importing PAS_chr3_0573 into n
   PAS_chr3_0573_peptide [cytoplasm] => PAS_chr3_0573_peptide [nucleus]

5870. export PAS_chr3_0573 subunit from n
   PAS_chr3_0573_subunit [nucleus] => PAS_chr3_0573_subunit [cytoplasm]

5871. Importing PAS_chr3_0681 into m
   PAS_chr3_0681_peptide [cytoplasm] => PAS_chr3_0681_peptide [mitochondrion]

5872. export PAS_chr3_0681 subunit from m
   PAS_chr3_0681_subunit [mitochondrion] => PAS_chr3_0681_subunit [cytoplasm]

5873. Importing PAS_chr3_0683 into n
   PAS_chr3_0683_peptide [cytoplasm] => PAS_chr3_0683_peptide [nucleus]

5874. export PAS_chr3_0683 subunit from n
   PAS_chr3_0683_subunit [nucleus] => PAS_chr3_0683_subunit [cytoplasm]

5875. Importing PAS_chr3_0684 into n
   PAS_chr3_0684_peptide [cytoplasm] => PAS_chr3_0684_peptide [nucleus]

5876. export PAS_chr3_0684 subunit from n
   PAS_chr3_0684_subunit [nucleus] => PAS_chr3_0684_subunit [cytoplasm]

5877. Importing PAS_chr3_0722 into n
   PAS_chr3_0722_peptide [cytoplasm] => PAS_chr3_0722_peptide [nucleus]

5878. export PAS_chr3_0722 subunit from n
   PAS_chr3_0722_subunit [nucleus] => PAS_chr3_0722_subunit [cytoplasm]

5879. Importing PAS_chr3_0738 into n
   PAS_chr3_0738_peptide [cytoplasm] => PAS_chr3_0738_peptide [nucleus]

5880. export PAS_chr3_0738 subunit from n
   PAS_chr3_0738_subunit [nucleus] => PAS_chr3_0738_subunit [cytoplasm]

5881. Importing PAS_chr3_0757 into n
   PAS_chr3_0757_peptide [cytoplasm] => PAS_chr3_0757_peptide [nucleus]

5882. export PAS_chr3_0757 subunit from n
   PAS_chr3_0757_subunit [nucleus] => PAS_chr3_0757_subunit [cytoplasm]

5883. Importing PAS_chr3_0782 into n
   PAS_chr3_0782_peptide [cytoplasm] => PAS_chr3_0782_peptide [nucleus]

5884. export PAS_chr3_0782 subunit from n
   PAS_chr3_0782_subunit [nucleus] => PAS_chr3_0782_subunit [cytoplasm]

5885. Importing PAS_chr3_0785 into n
   PAS_chr3_0785_peptide [cytoplasm] => PAS_chr3_0785_peptide [nucleus]

5886. export PAS_chr3_0785 subunit from n
   PAS_chr3_0785_subunit [nucleus] => PAS_chr3_0785_subunit [cytoplasm]

5887. Importing PAS_chr3_0818 into n
   PAS_chr3_0818_peptide [cytoplasm] => PAS_chr3_0818_peptide [nucleus]

5888. export PAS_chr3_0818 subunit from n
   PAS_chr3_0818_subunit [nucleus] => PAS_chr3_0818_subunit [cytoplasm]

5889. Importing PAS_chr3_0846 into n
   PAS_chr3_0846_peptide [cytoplasm] => PAS_chr3_0846_peptide [nucleus]

5890. export PAS_chr3_0846 subunit from n
   PAS_chr3_0846_subunit [nucleus] => PAS_chr3_0846_subunit [cytoplasm]

5891. Importing PAS_chr3_0903 into n
   PAS_chr3_0903_peptide [cytoplasm] => PAS_chr3_0903_peptide [nucleus]

5892. export PAS_chr3_0903 subunit from n
   PAS_chr3_0903_subunit [nucleus] => PAS_chr3_0903_subunit [cytoplasm]

5893. Importing PAS_chr3_0991 into n
   PAS_chr3_0991_peptide [cytoplasm] => PAS_chr3_0991_peptide [nucleus]

5894. export PAS_chr3_0991 subunit from n
   PAS_chr3_0991_subunit [nucleus] => PAS_chr3_0991_subunit [cytoplasm]

5895. Importing PAS_chr3_1036 into n
   PAS_chr3_1036_peptide [cytoplasm] => PAS_chr3_1036_peptide [nucleus]

5896. export PAS_chr3_1036 subunit from n
   PAS_chr3_1036_subunit [nucleus] => PAS_chr3_1036_subunit [cytoplasm]

5897. Importing PAS_chr3_1041 into n
   PAS_chr3_1041_peptide [cytoplasm] => PAS_chr3_1041_peptide [nucleus]

5898. export PAS_chr3_1041 subunit from n
   PAS_chr3_1041_subunit [nucleus] => PAS_chr3_1041_subunit [cytoplasm]

5899. Importing PAS_chr3_1103 into n
   PAS_chr3_1103_peptide [cytoplasm] => PAS_chr3_1103_peptide [nucleus]

5900. export PAS_chr3_1103 subunit from n
   PAS_chr3_1103_subunit [nucleus] => PAS_chr3_1103_subunit [cytoplasm]

5901. Importing PAS_chr3_1118 into n
   PAS_chr3_1118_peptide [cytoplasm] => PAS_chr3_1118_peptide [nucleus]

5902. export PAS_chr3_1118 subunit from n
   PAS_chr3_1118_subunit [nucleus] => PAS_chr3_1118_subunit [cytoplasm]

5903. Importing PAS_chr3_1129 into n
   PAS_chr3_1129_peptide [cytoplasm] => PAS_chr3_1129_peptide [nucleus]

5904. export PAS_chr3_1129 subunit from n
   PAS_chr3_1129_subunit [nucleus] => PAS_chr3_1129_subunit [cytoplasm]

5905. Importing PAS_chr4_0030 into n
   PAS_chr4_0030_peptide [cytoplasm] => PAS_chr4_0030_peptide [nucleus]

5906. export PAS_chr4_0030 subunit from n
   PAS_chr4_0030_subunit [nucleus] => PAS_chr4_0030_subunit [cytoplasm]

5907. Importing PAS_chr4_0105 into n
   PAS_chr4_0105_peptide [cytoplasm] => PAS_chr4_0105_peptide [nucleus]

5908. export PAS_chr4_0105 subunit from n
   PAS_chr4_0105_subunit [nucleus] => PAS_chr4_0105_subunit [cytoplasm]

5909. Importing PAS_chr4_0185 into n
   PAS_chr4_0185_peptide [cytoplasm] => PAS_chr4_0185_peptide [nucleus]

5910. export PAS_chr4_0185 subunit from n
   PAS_chr4_0185_subunit [nucleus] => PAS_chr4_0185_subunit [cytoplasm]

5911. Importing PAS_chr4_0231 into n
   PAS_chr4_0231_peptide [cytoplasm] => PAS_chr4_0231_peptide [nucleus]

5912. export PAS_chr4_0231 subunit from n
   PAS_chr4_0231_subunit [nucleus] => PAS_chr4_0231_subunit [cytoplasm]

5913. Importing PAS_chr4_0258 into n
   PAS_chr4_0258_peptide [cytoplasm] => PAS_chr4_0258_peptide [nucleus]

5914. export PAS_chr4_0258 subunit from n
   PAS_chr4_0258_subunit [nucleus] => PAS_chr4_0258_subunit [cytoplasm]

5915. Importing PAS_chr4_0278 into n
   PAS_chr4_0278_peptide [cytoplasm] => PAS_chr4_0278_peptide [nucleus]

5916. export PAS_chr4_0278 subunit from n
   PAS_chr4_0278_subunit [nucleus] => PAS_chr4_0278_subunit [cytoplasm]

5917. Importing PAS_chr4_0299 into n
   PAS_chr4_0299_peptide [cytoplasm] => PAS_chr4_0299_peptide [nucleus]

5918. export PAS_chr4_0299 subunit from n
   PAS_chr4_0299_subunit [nucleus] => PAS_chr4_0299_subunit [cytoplasm]

5919. Importing PAS_chr4_0423 into n
   PAS_chr4_0423_peptide [cytoplasm] => PAS_chr4_0423_peptide [nucleus]

5920. export PAS_chr4_0423 subunit from n
   PAS_chr4_0423_subunit [nucleus] => PAS_chr4_0423_subunit [cytoplasm]

5921. Importing PAS_chr4_0464 into n
   PAS_chr4_0464_peptide [cytoplasm] => PAS_chr4_0464_peptide [nucleus]

5922. export PAS_chr4_0464 subunit from n
   PAS_chr4_0464_subunit [nucleus] => PAS_chr4_0464_subunit [cytoplasm]

5923. Importing PAS_chr4_0512 into n
   PAS_chr4_0512_peptide [cytoplasm] => PAS_chr4_0512_peptide [nucleus]

5924. export PAS_chr4_0512 subunit from n
   PAS_chr4_0512_subunit [nucleus] => PAS_chr4_0512_subunit [cytoplasm]

5925. Importing PAS_chr4_0547 into n
   PAS_chr4_0547_peptide [cytoplasm] => PAS_chr4_0547_peptide [nucleus]

5926. export PAS_chr4_0547 subunit from n
   PAS_chr4_0547_subunit [nucleus] => PAS_chr4_0547_subunit [cytoplasm]

5927. Importing PAS_chr4_0661 into n
   PAS_chr4_0661_peptide [cytoplasm] => PAS_chr4_0661_peptide [nucleus]

5928. export PAS_chr4_0661 subunit from n
   PAS_chr4_0661_subunit [nucleus] => PAS_chr4_0661_subunit [cytoplasm]

5929. Importing PAS_chr4_0667 into n
   PAS_chr4_0667_peptide [cytoplasm] => PAS_chr4_0667_peptide [nucleus]

5930. export PAS_chr4_0667 subunit from n
   PAS_chr4_0667_subunit [nucleus] => PAS_chr4_0667_subunit [cytoplasm]

5931. Importing PAS_chr4_0701 into n
   PAS_chr4_0701_peptide [cytoplasm] => PAS_chr4_0701_peptide [nucleus]

5932. export PAS_chr4_0701 subunit from n
   PAS_chr4_0701_subunit [nucleus] => PAS_chr4_0701_subunit [cytoplasm]

5933. Importing PAS_chr4_0716 into n
   PAS_chr4_0716_peptide [cytoplasm] => PAS_chr4_0716_peptide [nucleus]

5934. export PAS_chr4_0716 subunit from n
   PAS_chr4_0716_subunit [nucleus] => PAS_chr4_0716_subunit [cytoplasm]

5935. Importing PAS_chr4_0717 into n
   PAS_chr4_0717_peptide [cytoplasm] => PAS_chr4_0717_peptide [nucleus]

5936. export PAS_chr4_0717 subunit from n
   PAS_chr4_0717_subunit [nucleus] => PAS_chr4_0717_subunit [cytoplasm]

5937. Importing PAS_chr4_0728 into n
   PAS_chr4_0728_peptide [cytoplasm] => PAS_chr4_0728_peptide [nucleus]

5938. export PAS_chr4_0728 subunit from n
   PAS_chr4_0728_subunit [nucleus] => PAS_chr4_0728_subunit [cytoplasm]

5939. Importing PAS_chr4_0742 into n
   PAS_chr4_0742_peptide [cytoplasm] => PAS_chr4_0742_peptide [nucleus]

5940. export PAS_chr4_0742 subunit from n
   PAS_chr4_0742_subunit [nucleus] => PAS_chr4_0742_subunit [cytoplasm]

5941. Importing PAS_chr4_0750 into n
   PAS_chr4_0750_peptide [cytoplasm] => PAS_chr4_0750_peptide [nucleus]

5942. export PAS_chr4_0750 subunit from n
   PAS_chr4_0750_subunit [nucleus] => PAS_chr4_0750_subunit [cytoplasm]

5943. Importing PAS_chr4_0761 into n
   PAS_chr4_0761_peptide [cytoplasm] => PAS_chr4_0761_peptide [nucleus]

5944. export PAS_chr4_0761 subunit from n
   PAS_chr4_0761_subunit [nucleus] => PAS_chr4_0761_subunit [cytoplasm]

5945. Importing PAS_chr4_0803 into n
   PAS_chr4_0803_peptide [cytoplasm] => PAS_chr4_0803_peptide [nucleus]

5946. export PAS_chr4_0803 subunit from n
   PAS_chr4_0803_subunit [nucleus] => PAS_chr4_0803_subunit [cytoplasm]

5947. Importing PAS_chr4_0831 into n
   PAS_chr4_0831_peptide [cytoplasm] => PAS_chr4_0831_peptide [nucleus]

5948. export PAS_chr4_0831 subunit from n
   PAS_chr4_0831_subunit [nucleus] => PAS_chr4_0831_subunit [cytoplasm]

5949. Importing PAS_chr4_0872 into n
   PAS_chr4_0872_peptide [cytoplasm] => PAS_chr4_0872_peptide [nucleus]

5950. export PAS_chr4_0872 subunit from n
   PAS_chr4_0872_subunit [nucleus] => PAS_chr4_0872_subunit [cytoplasm]

5951. Importing PAS_chr4_0901 into n
   PAS_chr4_0901_peptide [cytoplasm] => PAS_chr4_0901_peptide [nucleus]

5952. export PAS_chr4_0901 subunit from n
   PAS_chr4_0901_subunit [nucleus] => PAS_chr4_0901_subunit [cytoplasm]

5953. Importing PAS_chr4_0930 into n
   PAS_chr4_0930_peptide [cytoplasm] => PAS_chr4_0930_peptide [nucleus]

5954. export PAS_chr4_0930 subunit from n
   PAS_chr4_0930_subunit [nucleus] => PAS_chr4_0930_subunit [cytoplasm]

5955. Importing PAS_chr4_0952 into n
   PAS_chr4_0952_peptide [cytoplasm] => PAS_chr4_0952_peptide [nucleus]

5956. export PAS_chr4_0952 subunit from n
   PAS_chr4_0952_subunit [nucleus] => PAS_chr4_0952_subunit [cytoplasm]

5957. Importing PAS_chr4_0966 into n
   PAS_chr4_0966_peptide [cytoplasm] => PAS_chr4_0966_peptide [nucleus]

5958. export PAS_chr4_0966 subunit from n
   PAS_chr4_0966_subunit [nucleus] => PAS_chr4_0966_subunit [cytoplasm]

5959. dummyER_Post_translation_PSTA_sec_BIP_NEFS_complex
   dummyER_translocate_3 [cytoplasm] => dummyER [endoplasmic reticulum]

5960. dummyER_Signal peptidase
   H2O [cytoplasm] + dummyER_translocate_3 [cytoplasm] => dummyER [endoplasmic reticulum] + dummyER_sp [endoplasmic reticulum]

5961. dummyER_export sp to cytosol
   dummyER_sp [endoplasmic reticulum] => dummyER_sp [cytoplasm]

5962. dummyER_DSB_GPI_G6_OG_M1_M9_Survaliancecplx formation of misfoled protein_Yos9p_Hrd1p_Hrd3p
   8 Ubiquitin_for_Transfer [cytoplasm] + dummyER_DSB_GPI_G6_OG_M1_M9_misf_G5 [endoplasmic reticulum] => 8 Ubiquitin [cytoplasm] + dummyER_DSB_GPI_G6_OG_M1_M9_misf_G6 [cytoplasm]

5963. dummyER DSB GPI G6 OG M1 M9 ERAD sec Dsk2p Rad23p Png1p Uba1p complex
   dummyER_DSB_GPI_G6_OG_M1_M9_misf_G6 [cytoplasm] => 0.257851 N-Acetyl-D-glucosamine 1-phosphate [cytoplasm] + 0.956936 D-Mannose [endoplasmic reticulum] + dummyER_misfolding [cytoplasm]

5964. dummyER_DSB_GPI_G6_OG_M1_M8_COPII_GPI_ERGLB_Sec13p_Sec31p_Sec16p_Sed4p_Sec5p_Sec17p COPII formation
   dummyER_DSB_GPI_G6_OG_M1_M8_GPI_G1_COP [endoplasmic reticulum] => dummyER_DSB_GPI_G6_OG_M1_M8_GPI_G2_COP [cytoplasm]

5965. dummyER_DSB_GPI_G6_OG_M1_M8_COPII_GPI_ERGLB_Ypt1p_Uso1p_Bet3p_Bet5p_Trs20p_Trs23p_Trs31p_Trs33p_complex COPII fusion
   H2O [cytoplasm] + GTP [cytoplasm] + dummyER_DSB_GPI_G6_OG_M1_M8_GPI_G2_COP [cytoplasm] => H+ [cytoplasm] + Phosphate [cytoplasm] + GDP [cytoplasm] + dummyER_DSB_GPI_G6_OG_M1_M8 [Golgi]

5966. dummyER DSB GPI G6 OG M1 M8 GNG M3GNA4G2S2 GOG G1 mature transportFromGolgiToOthercompartment
   dummyER_DSB_GPI_G6_OG_M1_M8_GNG_M3GNA4G2S2_GOG_G1_mature [Golgi] => dummyER_folding [cytoplasm]

5967. UDP-GlcNAc transport to Golgi
   UDP-N-acetyl-D-glucosamine [cytoplasm] <=> UDP-N-acetyl-D-glucosamine [Golgi]

5968. UDP transport to Golgi
   UDP [cytoplasm] <=> UDP C9H11N2O12P2 [Golgi]

5969. CMP-N-acetylneuraminate transport to Golgi
   cmpacnam [cytoplasm] <=> cmpacnam [Golgi]

5970. CMP transport to Golgi
   CMP [cytoplasm] <=> CMP C9H12N3O8P [Golgi]

5971. 4-aminobutyrate reversible transport in via proton symport
   H+ [extracellular] + 4-Aminobutanoate [extracellular] => H+ [cytoplasm] + 4-Aminobutanoate [cytoplasm]
   Genes: PAS_chr2-1_0129

5972. 4-aminobutyrate reversible transport in via proton symport
   H+ [cytoplasm] + 4-Aminobutanoate [cytoplasm] => H+ [extracellular] + 4-Aminobutanoate [extracellular]
   Genes: PAS_chr2-1_0129

5973. 4-aminobutyrate reversible transport in via proton symport
   H+ [extracellular] + 4-Aminobutanoate [extracellular] => H+ [cytoplasm] + 4-Aminobutanoate [cytoplasm]
   Genes: PAS_chr3_0511

5974. 4-aminobutyrate reversible transport in via proton symport
   H+ [cytoplasm] + 4-Aminobutanoate [cytoplasm] => H+ [extracellular] + 4-Aminobutanoate [extracellular]
   Genes: PAS_chr3_0511

5975. ubiquinol-6 cytochrome c reductase
   2 H+ [mitochondrion] + 2 Ferricytochrome c [mitochondrion] + Ubiquinol-6 [mitochondrion] => 2 Ferrocytochrome C [mitochondrion] + Ubiquinone-6 [mitochondrion] + 4 H+ [mitochondrial membrane]
   Genes: PAS_chr2-1_0850 and PAS_chr1-1_0322 and PAS_chr1-1_0322 and PAS_chr1-4_0313 and PAS_chr4_0018

Subsystem: Transport